superpathway of adenosylcobalamin salvage from cobinamide II in an organism or community that the file does not name
Subsystem of UTI89 (PaulineGHG/aucomana), a genome-scale metabolic model of an organism or community that the file does not name. It holds 4 reactions and 6 genes.

1. Adenosyl cobinamide phosphate guanyltransferase
   GTP + H+ + adenosyl-cobinamide phosphate → diphosphate + adenosylcobinamide-GDP  (cytosol)
   Genes: UTI89_C2231

2. cobalamin 5'-phosphate synthase / cobalamin synthase
   adenosylcobinamide-GDP + α-ribazole 5'-phosphate → adenosylcobalamin 5'-phosphate + GMP + H+  (cytosol)
   Genes: UTI89_C2230

3. alpha-ribazole-5'-phosphate phosphatase
   adenosylcobalamin 5'-phosphate + H2O → adenosylcobalamin + phosphate  (cytosol)
   Genes: UTI89_C0641

4. CobT, subunit of dimethylbenzimidazole phosphoribosyltransferase
   β-nicotinate D-ribonucleotide + 5,6-dimethylbenzimidazole → α-ribazole 5'-phosphate + nicotinate + H+  (cytosol)
   Genes: (UTI89_C1249) or (UTI89_C1248) or (UTI89_C2229)

Genes: UTI89_C2230, UTI89_C2231, UTI89_C1249, UTI89_C1248, UTI89_C2229, UTI89_C0641